AGORA2 Pantoea agglomerans IG1: genome-scale metabolic model of Pantoea agglomerans IG1 (version 2.01)
AGORA2 reconstructs the metabolism of human-associated microbes: drafts from KBase/ModelSEED refined with the DEMETER pipeline (Heinken et al. 2023, PMID 36658342).

The model has 1913 reactions, 1556 metabolites and 937 genes. Metabolites by compartment: cytoplasm 1202, extracellular 177, periplasm 177.
Reactions are grouped by the subsystem they have in other AGORA2 strains.

Subsystems (reactions, genes):
- Transport, periplasmatic: 387, 0
- Exchange/demand reaction: 193, 103
- Glycerophospholipid metabolism: 190, 26
- Fatty acid synthesis: 150, 15
- Nucleotide interconversion: 85, 56
- Cell wall biosynthesis: 39, 25
- Glycolysis/gluconeogenesis: 35, 48
- Arginine and proline metabolism: 34, 43
- Pentose phosphate pathway: 32, 43
- Lipopolysaccharide biosynthesis: 30, 22
- Valine, leucine, and isoleucine metabolism: 29, 25
- Methionine and cysteine metabolism: 28, 33
- Folate metabolism: 28, 20
- Citric acid cycle: 26, 28
- Pyruvate metabolism: 26, 34
- Pyrimidine synthesis: 25, 20
- Glycine, serine, alanine, and threonine metabolism: 23, 37
- Respiration: 23, 9
- Starch and sucrose metabolism: 21, 18
- Ubiquinone and other terpenoid-quinone biosynthesis: 20, 15
- Biotin metabolism: 19, 15
- Pentose and glucuronate interconversions: 19, 21
- Histidine metabolism: 19, 20
- Peptide metabolism: 18, 7
- NAD metabolism: 18, 17
- Vitamin B12 metabolism: 17, 11
- Terpenoid backbone biosynthesis: 17, 11
- Aminosugar metabolism: 16, 15
- Fructose and mannose metabolism: 16, 18
- Glyoxylate and dicarboxylate metabolism: 16, 21
- Vitamin B2 metabolism: 15, 16
- Phenylalanine metabolism: 15, 31
- Pyrimidine catabolism: 15, 12
- Vitamin B6 metabolism: 14, 16
- CoA synthesis: 13, 13
- Purine catabolism: 13, 15
- Purine synthesis: 13, 13
- Propanoate metabolism: 12, 13
- Tryptophan metabolism: 12, 9
- Thiamine metabolism: 12, 11
- Alanine and aspartate metabolism: 11, 23
- Glutamate metabolism: 10, 10
- Fatty acid oxidation: 10, 7
- Lysine metabolism: 10, 11
- Inositol phosphate metabolism: 9, 13
- Butanoate metabolism: 9, 11
- Glutathione metabolism: 9, 16
- Heme synthesis: 9, 9
- Galactose metabolism: 9, 11
- Urea cycle: 7, 8
- Sulfur metabolism: 7, 11
- Ascorbate and aldarate metabolism: 6, 8
- Tyrosine metabolism: 6, 24
- Drug metabolism: 5, 1
- Cholesterol metabolism: 5, 6
- Unassigned: 5, 4
- Beta-alanine metabolism: 4, 6
- Nucleotide salvage pathway: 4, 4
- Others: 4, 11
- Nitrogen metabolism: 4, 2
- Methane metabolism: 3, 2
- Naphthalene degradation: 3, 1
- ROS detoxification: 3, 6
- Polycyclic aromatic hydrocarbon degradation: 2, 1
- Benzoate degradation: 2, 3
- Biosynthesis of siderophore group nonribosomal peptides: 2, 5
- Nucleotide sugar metabolism: 2, 4
- tRNA Charging: 2, 2
- Miscellaneous: 2, 7
- Squalene and cholesterol synthesis: 2, 2
- CoA catabolism: 2, 2
- Aminobenzoate degradation: 1, 1
- Heparan sulfate degradation: 1, 1
- Tetrahydrobiopterin metabolism: 1, 1
- O-glycan degradation: 1, 1
- Oxidative phosphorylation: 1, 1
- Plant polysaccharide degradation: 1, 1
- Vitamin A metabolism: 1, 8
- Lipoate metabolism: 1, 2
- Carbon fixation in photosynthetic organisms: 1, 1
- Selenoamino acid metabolism: 1, 3
- Bile acid synthesis: 1, 8
- Reactions with no subsystem: 1, 0

Biomass reaction biomass391: 0.0030965 10-Formyltetrahydrofolate + 0.0030965 2-Demethylmenaquinone 8 + 0.0030965 5-Methyltetrahydrofolate + 0.0030965 acyl carrier protein + 0.025011 Peptidoglycan polymer (n subunits) + 0.0030965 Adenosylcobalamin + 0.42793 L-alanine + 0.0030965 S-Adenosyl-L-methionine + 0.2467 L-arginine + 0.20083 L-asparagine + 0.20083 L-aspartate + 40.1102 ATP + 0.0030965 calcium(2+) + 0.0030965 Chloride + 0.010648 cardiolipin (tetraoctadecanoyl, n-C18:0) + 0.010648 cardiolipin (14-methyl-hexadecanoyl, anteiso-C17) + 0.010648 cardiolipin (15-methyl-hexadecanoyl, iso-C17) + 0.0030965 Coenzyme A + 0.0030965 Co2+ + 0.025011 core oligosaccharide lipid A + 0.084104 CTP + 0.0030965 Cu2+ + 0.076146 L-cysteine + 0.014409 dATP + 0.017631 dCTP + 0.017631 dGTP + DNA replication + 0.02504 dTDP-L-rhamnose + 0.014409 dTTP + 0.0030965 Flavin adenine dinucleotide oxidized + 0.0030965 Fe2+ + 0.0030965 Fe3+ + 0.21909 L-glutamine + 0.21909 L-glutamate + 0.50987 Glycine + 0.0030965 Reduced glutathione + 0.13541 GTP + 35.5403 Water + 0.079264 L-histidine + 0.2418 L-isoleucine + 0.0030965 potassium + 0.02504 KDO(2)-lipid IV(A) with laurate + 0.37539 L-leucine + 0.28544 L-lysine + 0.1278 L-methionine + 0.0030965 magnesium + 0.0030965 Mn2+ + 0.0030965 Menaquinone 8 + 0.0030965 Nicotinamide adenine dinucleotide + 0.0030965 Nicotinamide adenine dinucleotide phosphate + 0.010648 phosphatidylethanolamine (dioctadecanoyl, n-C18:0) + 0.010648 Phosphatidylethanolamine (14-methyl-hexadecanoyl, anteiso-C17) + 0.010648 Phosphatidylethanolamine (15-methyl-hexadecanoyl, iso-C17) + 0.010648 Phosphatidylglycerol (dioctadecanoyl, n-C18:0) + 0.010648 Phosphatidylglycerol (14-methyl-hexadecanoyl, anteiso-C17) + 0.010648 Phosphatidylglycerol (15-methyl-hexadecanoyl, iso-C17) + 0.15452 L-phenylalanine + 0.0030965 Protoheme + 0.18435 L-proline + Protein biosynthesis + 0.0030965 Putrescine + 0.0030965 Pyridoxal 5-phosphate + 0.0030965 Ubiquinone-8 + 0.0030965 Riboflavin + RNA transcription + 0.17946 L-serine + 0.0030965 Siroheme + 0.0030965 sulfate + 0.0030965 Spermidine + 0.0030965 5,6,7,8-Tetrahydrofolate + 0.0030965 Thiamine diphosphate + 0.21107 L-threonine + 0.047202 L-tryptophan + 0.12068 L-tyrosine + 0.025011 Undecaprenyl diphosphate + 0.090832 UTP + 0.35223 L-valine + 0.0030965 Zinc => 0.025011 Peptidoglycan polymer (n-1 subunits) + 40 ADP + 0.0030965 apoprotein + Produced biomass + 0.0030965 Cobinamide + 0.0030965 5,6-Dimethylbenzimidazole + 40 proton + 39.9969 hydrogenphosphate + 0.4846 Diphosphate